One subsystem of Path2Models BMID000000140392, a genome-scale metabolic model of Desulfomicrobium baculatum (strain DSM 4028 / VKM B-1378): 10 reactions and 11 genes.
The model assigns no subsystems; reactions are grouped by the KEGG pathway of their KEGG reaction, so a group may be only a fragment of its pathway. Arrows are two-way because the pipeline did not curate directions.

1. beta-alanine:2-oxoglutarate aminotransferase, EC 2.6.1.19, 2.6.1.55
   3-oxopropanoate + L-glutamate <-> beta-alanine zwitterion + 2-oxoglutarate  (intracellular)
   Genes: Dbac_2000 or MetaCyc_GI50_2045_MONOMER
   KEGG R00908

2. L-Alanine:3-oxopropanoate aminotransferase, EC 2.6.1.18
   3-oxopropanoate + L-alanine zwitterion <-> beta-alanine zwitterion + pyruvate  (intracellular)
   Genes: Dbac_2000
   KEGG R00907

3. Acetyl-CoA:carbon-dioxide ligase (ADP-forming), EC 6.4.1.2
   H(+) + malonyl-CoA(5-) + ADP + phosphate <-> acetyl-CoA(4-) + ATP + bicarbonate  (intracellular)
   Genes: Dbac_0322
   KEGG R00742

4. ATP:propanoate adenylyltransferase, EC 2.8.3.1, 6.2.1.1, 6.2.1.17
   H(+) + ATP + propionate <-> diphosphate(3-) + propanoyl-AMP(1-)  (intracellular)
   Genes: Dbac_0109 or Dbac_1478 or Dbac_3166
   KEGG R01354

5. Propionyladenylate:CoA propionyltransferase, EC 6.2.1.1, 6.2.1.17
   H(+) + AMP + propionyl-CoA(4-) <-> CoA + propanoyl-AMP(1-)  (intracellular)
   Genes: Dbac_0109 or Dbac_1478 or Dbac_3166
   KEGG R00926

6. ATP:propanoate phosphotransferase, EC 2.7.2.1, 2.7.2.15
   ATP + propionate <-> propanoyl phosphate + ADP  (intracellular)
   Genes: Dbac_1049
   KEGG R01353

7. propanoyl-CoA:phosphate propanoyltransferase, EC 2.3.1.8, 2.3.1.n10
   CoA + propanoyl phosphate <-> propionyl-CoA(4-) + phosphate  (intracellular)
   Genes: Dbac_1048
   KEGG R00921

8. propanoyl-CoA:formate C-propanoyltransferase, EC 2.3.1.54
   formate + propionyl-CoA(4-) <-> CoA + 2-oxobutanoate  (intracellular)
   Genes: Dbac_1587 or Dbac_2366
   KEGG R06987

9. Succinate:CoA ligase (ADP-forming), EC 6.2.1.4, 6.2.1.5
   ADP + phosphate + succinyl-CoA(5-) <-> CoA + succinate(2-) + ATP  (intracellular)
   Genes: Dbac_1836
   KEGG R00405

10. Succinate:CoA ligase (GDP-forming), EC 6.2.1.4
   H(+) + CoA + succinate(2-) + GTP <-> GDP(2-) + phosphate + succinyl-CoA(5-)  (intracellular)
   Genes: Dbac_1836
   KEGG R00432

Genes: Dbac_1836, Dbac_2000, MetaCyc_GI50_2045_MONOMER, Dbac_0322, Dbac_1048, Dbac_1587, Dbac_2366, Dbac_0109, Dbac_1478, Dbac_3166, Dbac_1049

Subsystem: Propanoate metabolism